Benzoate degradation in an organism or community that the file does not name
Subsystem of 1496.5105.PATRIC.KEGGprot.bhi (csbl/cdifficile_diet_interactions), a genome-scale metabolic model of an organism or community that the file does not name. It holds 4 reactions and 9 genes.
The model file names no subsystems; reactions are grouped by the subsystem or pathway that their identifiers have in BiGG, VMH, KEGG or MetaCyc, so a group may be only a fragment of its pathway.
The model names genes by KEGG entries, such as pnp:IJ22_48610. These are probably homologs, not this organism's own genes.

- 2-Hydroxymuconic semialdehyde + H2O → Formate + H+ + Oxopent-4-enoate in the cytosol. 2-Hydroxymuconate-Semialdehyde Formylhydrolase (EC 3.7.1.9), encoded by pnp:IJ22_48610.
- cis,cis-Muconate + H+ ⇌ (+)-Muconolactone in the cytosol. 2,5-Dihydro-5-oxofuran-2-acetate lyase (decyclizing) (EC 5.5.1.1), encoded by bkw:BkAM31D_16425.
- 4-Carboxymuconolactone + H+ → CO2 + 3-oxoadipate-enol-lactone in the cytosol. 4-Carboxymuconolactone carboxy-lyase (EC 4.1.1.44), encoded by mhu:Mhun_2735 or rsc:RCFBP_11121.
- 3-oxoadipate-enol-lactone + H2O ⇌ 3-Oxoadipate + H+ in the cytosol. 4-Carboxymethylbut-3-en-4-olide enol-lactonohydrolase (EC 3.1.1.24), encoded by plx:CW734_05815 or fsu:Fisuc_1824 or play:DNR44_016215 or hru:Halru_2066 or bcl:ABC1120.